A KEGG organism pathway
Organism: Klebsiella pneumoniae CG43 (Prokaryotes > Bacteria > Enterobacteria > Klebsiella)
The steps and any description are KEGG's general ones. This genome's genes are matched to them by orthology.

Reaction sequence 1:
Step 1: Sulfate <=> Adenylyl sulfate. ATP + Sulfate <=> Diphosphate + Adenylyl sulfate (R00529, EC 2.7.7.4). Catalysed by sulfate adenylyltransferase subunit 1: cysN (D364_15870); sulfate adenylyltransferase subunit 2: D364_15875.
Step 2: Adenylyl sulfate => 3'-Phosphoadenylyl sulfate. ATP + Adenylyl sulfate <=> ADP + 3'-Phosphoadenylyl sulfate (R00509, EC 2.7.1.25). Catalysed by adenylylsulfate kinase: D364_15865.
Step 3: 3'-Phosphoadenylyl sulfate => Sulfite. Thioredoxin + 3'-Phosphoadenylyl sulfate <=> Thioredoxin disulfide + Sulfite + Adenosine 3',5'-bisphosphate (R02021, EC 1.8.4.8). Catalysed by phosphoadenosine phosphosulfate reductase: D364_15890.
Step 4: Sulfite <=> Hydrogen sulfide. Hydrogen sulfide + 3 NADP+ + 3 H2O <=> Sulfite + 3 NADPH + 3 H+ (R00858, EC 1.8.1.2). Catalysed by sulfite reductase (NADPH) flavoprotein alpha-component: cysJ (D364_15900); sulfite reductase (NADPH) hemoprotein beta-component: D364_15895.

Reaction sequence 2:
Step 1: L-Serine => O-Acetyl-L-serine. L-Serine + Acetyl-CoA <=> O-Acetyl-L-serine + CoA (R00586, EC 2.3.1.30). Catalysed by serine O-acetyltransferase: cysE (D364_20200).
Step 2: O-Acetyl-L-serine + Hydrogen sulfide => L-Cysteine. O-Acetyl-L-serine + Hydrogen sulfide <=> L-Cysteine + Acetate (R00897, EC 2.5.1.47). Catalysed by cysteine synthase: D364_14065.

Further reactions:
  3-(Methylthio)propanoate => 3-(Methylthio)propanoyl-CoA. ATP + 3-(Methylthio)propanoate + CoA <=> AMP + Diphosphate + 3-(Methylthio)propanoyl-CoA (R10820, EC 6.2.1.44). Catalysed by 3-(methylthio)propionyl---CoA ligase: D364_05850.
  3'-Phosphoadenylyl sulfate => Adenylyl sulfate. 3'-Phosphoadenylyl sulfate + H2O <=> Adenylyl sulfate + Orthophosphate (R00508, EC 3.1.3.7). Catalysed by 3'(2'), 5'-bisphosphate nucleotidase: D364_23430.
  O-Succinyl-L-homoserine + Hydrogen sulfide => Succinate + L-Homocysteine. O-Succinyl-L-homoserine + Hydrogen sulfide <=> L-Homocysteine + Succinate (R01288, EC 2.5.1.48). Catalysed by cystathionine gamma-synthase: D364_21570.
  Dimethyl sulfoxide => Dimethyl sulfide. Dimethyl sulfide + Menaquinone + H2O <=> Dimethyl sulfoxide + Menaquinol (R09501, EC 1.8.5.3). Catalysed by anaerobic dimethyl sulfoxide reductase subunit A: D364_04855; anaerobic dimethyl sulfoxide reductase subunit B: D364_04860, D364_08020; anaerobic dimethyl sulfoxide reductase subunit C: D364_04865.
  Thiosulfate => Sulfite. Thiosulfate + Cyanide ion <=> Sulfite + Thiocyanate (R01931, EC 2.8.1.1). Catalysed by thiosulfate/3-mercaptopyruvate sulfurtransferase: sseA (D364_14645); thiosulfate sulfurtransferase: D364_19395.
  L-Homoserine => O-Succinyl-L-homoserine. Succinyl-CoA + L-Homoserine <=> CoA + O-Succinyl-L-homoserine (R01777, EC 2.3.1.46). Catalysed by homoserine O-succinyltransferase/O-acetyltransferase: D364_22380.
  Taurine => Sulfite. Taurine + 2-Oxoglutarate + Oxygen <=> Sulfite + Aminoacetaldehyde + Succinate + CO2 (R05320, EC 1.14.11.17). Catalysed by taurine dioxygenase: tauD (D364_01600).
  Alkanesulfonate => Sulfite. Alkanesulfonate + Reduced FMN + Oxygen <=> Aldehyde + FMN + Sulfite + H2O (R07210, EC 1.14.14.5). Catalysed by FMN reductase: D364_05070; alkanesulfonate monooxygenase: D364_05060, D364_10820, D364_16050.
  Methanesulfonic acid => Sulfite. Methanesulfonic acid + Reduced FMN + Oxygen <=> FMN + Sulfite + H2O + Formaldehyde (R10206, EC 1.14.14.34, 1.14.14.5). Catalysed by FMN reductase: D364_05070; alkanesulfonate monooxygenase: D364_05060, D364_10820, D364_16050.

Other genes on the map:
  D364_14130: thiosulfate transporter subunit [K02048]
  D364_20480: sulfate transporter subunit [K23163]
  D364_14125: sulfate/thiosulfate transporter subunit [K02046]
  cysW (D364_14120): sulfate/thiosulfate transporter permease subunit [K02047]
  D364_14115: lipase [K02045; EC 7.3.2.3]
  tauA (D364_01585): taurine ABC transporter substrate-binding protein [K15551]
  D364_01595: taurine ABC transporter permease [K15552]
  D364_01590: ABC transporter [K10831; EC 7.6.2.7]
  D364_05065: sulfonate ABC transporter substrate-binding protein [K15553]
  D364_10805: ABC transporter substrate-binding protein [K15553]
  D364_10810: sulfonate ABC transporter substrate-binding protein [K15553]
  D364_16010: SsuA [K15553]
  ssuC (D364_05055): sulfonate ABC transporter [K15554]
  D364_10800: sulfonate ABC transporter permease [K15554]
  D364_05050: ABC transporter [K15555; EC 7.6.2.14]
  D364_10795: ABC transporter [K15555; EC 7.6.2.14]

The pathway described above: Sulfur metabolism - Klebsiella pneumoniae CG43
KEGG pathway kpi00920
Class: Metabolism > Energy metabolism

Sulfur is an essential element for life and the metabolism of organic sulfur compounds plays an important role in the global sulfur cycle. Sulfur occurs in various oxidation states ranging from +6 in sulfate to -2 in sulfide (H2S). Sulfate reduction can occur in both an energy consuming assimilatory pathway and an energy producing dissimilatory pathway. The assimilatory pathway, which is found in a wide range of organisms, produces reduced sulfur compounds for the biosynthesis of S-containing amino acids and does not lead to direct excretion of sulfide. In the dissimilatory pathway, which is restricted to obligatory anaerobic bacterial and archaeal lineages, sulfate (or sulfur) is the terminal electron acceptor of the respiratory chain producing large quantities of inorganic sulfide. Both pathways start from the activation of sulfate by reaction with ATP to form adenylyl sulfate (APS). In the assimilatory pathway APS is converted to 3'-phosphoadenylyl sulfate (PAPS) and then reduced to sulfite, and sulfite is further reduced to sulfide by the assimilatory sulfite reductase. In the dissimilatory pathway APS is directly reduced to sulfite, and sulfite is further reduced to sulfide by the dissimilatory sulfite reductase. The capacity for oxidation of sulfur is quite widespread among bacteria and archaea, comprising phototrophs and chemolithoautotrophs. The SOX (sulfur-oxidation) system is a well-known sulfur oxidation pathway and is found in both photosynthetic and non-photosynthetic sulfur-oxidizing bacteria. Green sulfur bacteria and purple sulfur bacteria carry out anoxygenic photosynthesis with reduced sulfur compounds such as sulfide and elemental sulfur, as well as thiosulfate (in some species with the SOX system), as the electron donor for photoautotrophic growth. In some chemolithoautotrophic sulfur oxidizers (such as Thiobacillus denitrificans), it has been suggested that dissimilatory sulfur reduction enzymes operate in the reverse direction, forming a sulfur oxidation pathway from sulfite to APS and then to sulfate.

Modules complete in this genome:
  Cysteine biosynthesis, serine => cysteine (M00021)
  Assimilatory sulfate reduction, sulfate => H2S (M00176)
